A KEGG organism pathway
Organism: Streptomyces noursei ZPM (Prokaryotes > Bacteria > Actinomycetota > Streptomyces) (part 4 of 10)
Projected from a reference pathway through KEGG orthologs, so not all of it need apply to this organism.

## Reaction sequence 48
3) trans,trans-Farnesyl diphosphate + Isopentenyl diphosphate <=> Geranylgeranyl diphosphate. trans,trans-Farnesyl diphosphate + Isopentenyl diphosphate <=> Diphosphate + Geranylgeranyl diphosphate (R02061, EC 2.5.1.29). Catalysed by geranylgeranyl diphosphate synthase, type I: SAZ_03480, SAZ_35225; geranylgeranyl diphosphate synthase, type II: SAZ_06310.

## Reaction sequence 49
1) L-Glutamate <=> L-Glutamyl 5-phosphate. ATP + L-Glutamate <=> ADP + L-Glutamyl 5-phosphate (R00239, EC 2.7.2.11). Catalysed by glutamate 5-kinase: SAZ_16630.
2) L-Glutamyl 5-phosphate <=> L-Glutamate 5-semialdehyde. L-Glutamate 5-semialdehyde + Orthophosphate + NADP+ <=> L-Glutamyl 5-phosphate + NADPH + H+ (R03313, EC 1.2.1.41). Catalysed by glutamate-5-semialdehyde dehydrogenase: SAZ_16620.
3) L-Glutamate 5-semialdehyde <=> (S)-1-Pyrroline-5-carboxylate. L-Glutamate 5-semialdehyde <=> (S)-1-Pyrroline-5-carboxylate + H2O (R03314). Non-enzymatic.
4) (S)-1-Pyrroline-5-carboxylate <=> L-Proline. Reaction R01251 (SAZ_24735), as in step 3 of reaction sequence 45.

## Reaction sequence 50
1) Propanoyl-CoA <=> (S)-Methylmalonyl-CoA. ATP + Propanoyl-CoA + HCO3- <=> ADP + Orthophosphate + (S)-Methylmalonyl-CoA (R01859, EC 6.4.1.3). Catalysed by acetyl-CoA/propionyl-CoA/long-chain acyl-CoA carboxylase, biotin carboxylase, biotin carboxyl carrier protein: SAZ_27235; propionyl-CoA/long-chain acyl-CoA carboxylase carboxyl transferase subunit: SAZ_27280; acyl-CoA carboxylase epsilon subunit: SAZ_27275.
2) (S)-Methylmalonyl-CoA <=> (R)-Methylmalonyl-CoA. (R)-Methylmalonyl-CoA <=> (S)-Methylmalonyl-CoA (R02765, EC 5.1.99.1). Catalysed by methylmalonyl-CoA/ethylmalonyl-CoA epimerase: SAZ_29230.
3) (R)-Methylmalonyl-CoA <=> Succinyl-CoA (R00833, EC 5.4.99.2). Catalysed by methylmalonyl-CoA mutase: SAZ_34850, SAZ_34855; methylmalonyl-CoA mutase, N-terminal domain: SAZ_26960.

## Reaction sequence 51
1) Nitrate <=> Nitrite. Nitrite + Acceptor + H2O <=> Nitrate + Reduced acceptor (R00798, EC 1.7.99.-). Catalysed by assimilatory nitrate reductase electron transfer subunit: SAZ_16120; nitrate reductase / nitrite oxidoreductase, alpha subunit: narZ (SAZ_41085); nitrate reductase / nitrite oxidoreductase, beta subunit: narY (SAZ_41080); assimilatory nitrate reductase catalytic subunit: SAZ_16020; nitrate reductase gamma subunit: SAZ_41070. Alternatively: Nitrate + Hydroquinone <=> Nitrite + Quinone + H2O (R09497, EC 1.7.5.1). Catalysed by nitrate reductase / nitrite oxidoreductase, alpha subunit: narZ; nitrate reductase / nitrite oxidoreductase, beta subunit: narY; nitrate reductase gamma subunit: SAZ_41070.
2) Nitrite <=> Ammonia. Ammonia + 3 NAD+ + 2 H2O <=> Nitrite + 3 NADH + 3 H+ (R00787, EC 1.7.1.15). Catalysed by nitrite reductase (NADH) large subunit: SAZ_16125; nitrite reductase (NADH) small subunit: SAZ_16130.

## Reaction sequence 52
1) Pyruvate + Thiamin diphosphate => 2-(alpha-Hydroxyethyl)thiamine diphosphate. Pyruvate + Thiamin diphosphate <=> 2-(alpha-Hydroxyethyl)thiamine diphosphate + CO2 (R00014, EC 1.2.4.1, 2.2.1.6). Catalysed by pyruvate dehydrogenase E1 component: SAZ_14660, SAZ_15695; acetolactate synthase I/II/III large subunit: SAZ_09950, SAZ_17265, SAZ_29810; acetolactate synthase I/III small subunit: SAZ_29815.
2) 2-(alpha-Hydroxyethyl)thiamine diphosphate + Enzyme N6-(lipoyl)lysine <=> [Dihydrolipoyllysine-residue acetyltransferase] S-acetyldihydrolipoyllysine + Thiamin diphosphate (R03270, EC 1.2.4.1). Catalysed by pyruvate dehydrogenase E1 component: SAZ_14660, SAZ_15695.
3) [Dihydrolipoyllysine-residue acetyltransferase] S-acetyldihydrolipoyllysine => Acetyl-CoA + Enzyme N6-(dihydrolipoyl)lysine. Acetyl-CoA + Enzyme N6-(dihydrolipoyl)lysine <=> CoA + [Dihydrolipoyllysine-residue acetyltransferase] S-acetyldihydrolipoyllysine (R02569, EC 2.3.1.12). Catalysed by pyruvate dehydrogenase E2 component (dihydrolipoyllysine-residue acetyltransferase): SAZ_14650.
- Alternative to steps 1-3: Pyruvate <=> Acetyl-CoA. Pyruvate + CoA + NAD+ <=> Acetyl-CoA + CO2 + NADH + H+ (R00209, EC 1.2.1.104). Catalysed by pyruvate dehydrogenase E1 component: SAZ_14660, SAZ_15695; dihydrolipoyl dehydrogenase: SAZ_04950, SAZ_14645; pyruvate dehydrogenase E2 component (dihydrolipoyllysine-residue acetyltransferase): SAZ_14650. Alternatively: 2 Reduced ferredoxin + Acetyl-CoA + CO2 + 2 H+ <=> 2 Oxidized ferredoxin + Pyruvate + CoA (R01196, EC 1.2.7.11). Catalysed by 2-oxoglutarate/2-oxoacid ferredoxin oxidoreductase subunit alpha: SAZ_20505; 2-oxoglutarate/2-oxoacid ferredoxin oxidoreductase subunit beta: SAZ_20510.
4) Enzyme N6-(dihydrolipoyl)lysine <=> Enzyme N6-(lipoyl)lysine. Reaction R07618 (SAZ_04950, SAZ_14645), as in step 6 of reaction sequence 3.

## Reaction sequence 53
1) Phosphatidate <=> CDP-diacylglycerol. CTP + Phosphatidate <=> Diphosphate + CDP-diacylglycerol (R01799, EC 2.7.7.41). Catalysed by phosphatidate cytidylyltransferase: SAZ_30420.
2) CDP-diacylglycerol <=> Phosphatidylserine. CDP-diacylglycerol + L-Serine <=> CMP + Phosphatidylserine (R01800, EC 2.7.8.8). Catalysed by CDP-diacylglycerol---serine O-phosphatidyltransferase: SAZ_33430.
3) Phosphatidylserine <=> Phosphatidylethanolamine. Phosphatidylserine <=> Phosphatidylethanolamine + CO2 (R02055, EC 4.1.1.65). Catalysed by phosphatidylserine decarboxylase: SAZ_33435.

## Reaction sequence 54
1) alpha-D-Galactose <=> alpha-D-Galactose 1-phosphate. ATP + alpha-D-Galactose <=> ADP + alpha-D-Galactose 1-phosphate (R01092, EC 2.7.1.6). Catalysed by galactokinase: SAZ_19030.
2) alpha-D-Galactose 1-phosphate <=> UDP-alpha-D-galactose. UDP-glucose + alpha-D-Galactose 1-phosphate <=> D-Glucose 1-phosphate + UDP-alpha-D-galactose (R00955, EC 2.7.7.12). Catalysed by UDPglucose--hexose-1-phosphate uridylyltransferase: SAZ_19040.

## Reaction sequence 55
1) Acetyl-CoA <=> Acetyl phosphate. Acetyl-CoA + Orthophosphate <=> CoA + Acetyl phosphate (R00230, EC 2.3.1.8). Catalysed by phosphate acetyltransferase: SAZ_29370.
2) Acetyl phosphate <=> Acetate. ATP + Acetate <=> ADP + Acetyl phosphate (R00315, EC 2.7.2.1). Catalysed by acetate kinase: SAZ_29365.

## Reaction sequence 56 (genes listed for only part of it)
1) Acetyl-CoA <=> Pyruvate. Reaction R01196 (SAZ_20505, SAZ_20510), as in the alternative to steps 1-3 of reaction sequence 52.
2) Pyruvate <=> Phosphoenolpyruvate. ATP + Pyruvate + Orthophosphate <=> AMP + Phosphoenolpyruvate + Diphosphate (R00206, EC 2.7.9.1). Catalysed by pyruvate, orthophosphate dikinase: SAZ_16195.
3) Phosphoenolpyruvate <=> Oxaloacetate. Orthophosphate + Oxaloacetate <=> H2O + Phosphoenolpyruvate + CO2 (R00345, EC 4.1.1.31). Catalysed by phosphoenolpyruvate carboxylase: SAZ_18990.
4) Oxaloacetate <=> (S)-Malate. Reaction R00342 (SAZ_26715), as in step 10 of reaction sequence 3.
5) (S)-Malate <=> Fumarate. Reaction R01082 (SAZ_27725, SAZ_27710), as in step 9 of reaction sequence 3.
6) Fumarate <=> Succinate. Reaction R02164 (sdhA, SAZ_26920, SAZ_27850, SAZ_13960, SAZ_26915, SAZ_27845, SAZ_13950, SAZ_26930, SAZ_26925), as in step 8 of reaction sequence 3.
7) Succinate <=> Succinyl-CoA. Reaction R00405 (SAZ_26665, SAZ_26660), as in step 7 of reaction sequence 3.
8) Succinyl-CoA <=> 2-Oxoglutarate. Reaction R01197 (SAZ_20505, SAZ_20510), as in the alternative to steps 4-5 of reaction sequence 3.
9) 2-Oxoglutarate <=> Isocitrate. Reaction R00267 (SAZ_10180), as in step 3 of reaction sequence 3.
10) Isocitrate <=> cis-Aconitate. Reaction R01900 (SAZ_31190), as in step 2 of reaction sequence 3.
11) cis-Aconitate <=> Citrate. Reaction R01325 (SAZ_31190), as in step 2 of reaction sequence 3.
12) Citrate <=> (3S)-Citryl-CoA. Reaction R01322. No gene is listed for this step.
13) (3S)-Citryl-CoA <=> Oxaloacetate + Acetyl-CoA. Reaction R00354. No gene is listed for this step.

## Reaction sequence 57 (genes listed for only part of it)
1) Uroporphyrinogen III <=> Precorrin 2. Reaction R03194 (SAZ_10645, SAZ_20945), as in step 6 of reaction sequence 17.
2) Precorrin 2 <=> Sirohydrochlorin. Reaction R03947 (SAZ_10645), as in step 7 of reaction sequence 17.
3) Sirohydrochlorin <=> Cobalt-sirohydrochlorin. Sirohydrochlorin + Cobalt ion <=> Cobalt-sirohydrochlorin + 2 H+ (R05807, EC 4.99.1.3). Catalysed by sirohydrochlorin cobaltochelatase: SAZ_13150.
4) Cobalt-sirohydrochlorin <=> Cobalt-factor III. Cobalt-sirohydrochlorin + S-Adenosyl-L-methionine <=> Cobalt-factor III + S-Adenosyl-L-homocysteine (R05808, EC 2.1.1.151). Catalysed by precorrin-2 C20-methyltransferase / precorrin-3B C17-methyltransferase: SAZ_21880.
5) Cobalt-factor III <=> Cobalt-precorrin 4. Reaction R11580. No gene is listed for this step.
6) Cobalt-precorrin 4 <=> Cobalt-precorrin 5A. Cobalt-precorrin 4 + S-Adenosyl-L-methionine <=> Cobalt-precorrin 5A + S-Adenosyl-L-homocysteine (R05810, EC 2.1.1.271). Catalysed by precorrin-4/cobalt-precorrin-4 C11-methyltransferase: SAZ_21900.
7) Cobalt-precorrin 5A <=> Cobalt-precorrin 5B. Reaction R07772. No gene is listed for this step.
8) Cobalt-precorrin 5B <=> Cobalt-precorrin 6. Cobalt-precorrin 5B + S-Adenosyl-L-methionine <=> Cobalt-precorrin 6 + S-Adenosyl-L-homocysteine (R07773, EC 2.1.1.195). Catalysed by cobalt-precorrin-5B (C1)-methyltransferase: SAZ_21890.
9) Cobalt-precorrin 6 <=> Cobalt-dihydro-precorrin 6. Cobalt-precorrin 6 + NADH + H+ <=> Cobalt-dihydro-precorrin 6 + NAD+ (R05812, EC 1.3.1.106). Catalysed by precorrin-6A/cobalt-precorrin-6A reductase: SAZ_21885.
10) Cobalt-dihydro-precorrin 6 <=> Cobalt-precorrin 7. Cobalt-dihydro-precorrin 6 + S-Adenosyl-L-methionine <=> Cobalt-precorrin 7 + S-Adenosyl-L-homocysteine + CO2 (R07774, EC 2.1.1.196). Catalysed by precorrin-6B C5,15-methyltransferase / cobalt-precorrin-6B C5,C15-methyltransferase: SAZ_10655, SAZ_21905.
11) Cobalt-precorrin 7 <=> Cobalt-precorrin 8. Cobalt-precorrin 7 + S-Adenosyl-L-methionine <=> Cobalt-precorrin 8 + S-Adenosyl-L-homocysteine (R07775, EC 2.1.1.289). Catalysed by precorrin-6B C5,15-methyltransferase / cobalt-precorrin-6B C5,C15-methyltransferase: SAZ_10655, SAZ_21905.
12) Cobalt-precorrin 8 <=> Cobyrinate (R05814, EC 5.4.99.60). Catalysed by precorrin-8X/cobalt-precorrin-8 methylmutase: cobH (SAZ_21875).
13) Cobyrinate <=> Cob(II)yrinate a,c diamide. Cobyrinate + 2 L-Glutamine + 2 ATP + 2 H2O <=> Cob(II)yrinate a,c diamide + 2 L-Glutamate + 2 ADP + 2 Orthophosphate (R05815, EC 6.3.5.11). Catalysed by cobyrinic acid a,c-diamide synthase: SAZ_13140.

## Reaction sequence 58 (genes listed for only part of it)
1) Uroporphyrinogen III <=> Precorrin 2. Reaction R03194 (SAZ_10645, SAZ_20945), as in step 6 of reaction sequence 17.
2) Precorrin 2 <=> Precorrin 3A. S-Adenosyl-L-methionine + Precorrin 2 <=> S-Adenosyl-L-homocysteine + Precorrin 3A + H+ (R03948, EC 2.1.1.130). Catalysed by precorrin-2 C20-methyltransferase / precorrin-3B C17-methyltransferase: SAZ_21880.
3) Precorrin 3A <=> Precorrin 3B. Precorrin 3A + Oxygen + NADH + H+ <=> Precorrin 3B + NAD+ + H2O (R05217, EC 1.14.13.83). Catalysed by precorrin-3B synthase: SAZ_21870.
4) Precorrin 3B <=> Precorrin 4. S-Adenosyl-L-methionine + Precorrin 3B <=> S-Adenosyl-L-homocysteine + Precorrin 4 (R05180, EC 2.1.1.131). Catalysed by precorrin-2 C20-methyltransferase / precorrin-3B C17-methyltransferase: SAZ_21880.
5) Precorrin 4 <=> Precorrin 5. S-Adenosyl-L-methionine + Precorrin 4 <=> S-Adenosyl-L-homocysteine + Precorrin 5 (R05181, EC 2.1.1.133). Catalysed by precorrin-4/cobalt-precorrin-4 C11-methyltransferase: SAZ_21900.
6) Precorrin 5 <=> Precorrin 6X. Reaction R05219. No gene is listed for this step.
7) Precorrin 6X <=> Precorrin 6Y. Precorrin 6Y + NADP+ <=> Precorrin 6X + NADPH + H+ (R05150, EC 1.3.1.54). Catalysed by precorrin-6A/cobalt-precorrin-6A reductase: SAZ_21885.
8) Precorrin 6Y <=> Precorrin 8X. 2 S-Adenosyl-L-methionine + Precorrin 6Y <=> 2 S-Adenosyl-L-homocysteine + Precorrin 8X + CO2 (R05149, EC 2.1.1.132). Catalysed by precorrin-6B C5,15-methyltransferase / cobalt-precorrin-6B C5,C15-methyltransferase: SAZ_10655, SAZ_21905.
9) Precorrin 8X <=> Hydrogenobyrinate (R05177, EC 5.4.99.61). Catalysed by precorrin-8X/cobalt-precorrin-8 methylmutase: cobH.
10) Hydrogenobyrinate <=> Hydrogenobyrinate a,c diamide. Hydrogenobyrinate + 2 L-Glutamine + 2 ATP + 2 H2O <=> Hydrogenobyrinate a,c diamide + 2 Orthophosphate + 2 L-Glutamate + 2 ADP (R05224, EC 6.3.5.9). Catalysed by cobyrinic acid a,c-diamide synthase: SAZ_13140.
11) Hydrogenobyrinate a,c diamide <=> Cob(II)yrinate a,c diamide. Hydrogenobyrinate a,c diamide + Cobalt ion + ATP + H2O <=> Cob(II)yrinate a,c diamide + Orthophosphate + ADP + H+ (R05227, EC 6.6.1.2). Catalysed by cobaltochelatase CobN: cobN (SAZ_21865).

## Reaction sequence 59 (genes listed for only part of it)
1) GTP <=> Formamidopyrimidine nucleoside triphosphate. GTP + H2O <=> Formamidopyrimidine nucleoside triphosphate (R00428, EC 3.5.4.16). Catalysed by GTP cyclohydrolase IA: SAZ_24400, SAZ_24415, SAZ_34580.
2) Formamidopyrimidine nucleoside triphosphate <=> 2,5-Diaminopyrimidine nucleoside triphosphate. Formamidopyrimidine nucleoside triphosphate + H2O <=> 2,5-Diaminopyrimidine nucleoside triphosphate + Formate (R05046, EC 3.5.4.16). Catalysed by GTP cyclohydrolase IA: SAZ_24400, SAZ_24415, SAZ_34580.
3) 2,5-Diaminopyrimidine nucleoside triphosphate <=> 2,5-Diamino-6-(5'-triphosphoryl-3',4'-trihydroxy-2'-oxopentyl)-amino-4-oxopyrimidine (R05048, EC 3.5.4.16). Catalysed by GTP cyclohydrolase IA: SAZ_24400, SAZ_24415, SAZ_34580.
4) 2,5-Diamino-6-(5'-triphosphoryl-3',4'-trihydroxy-2'-oxopentyl)-amino-4-oxopyrimidine <=> 7,8-Dihydroneopterin 3'-triphosphate. 7,8-Dihydroneopterin 3'-triphosphate + H2O <=> 2,5-Diamino-6-(5'-triphosphoryl-3',4'-trihydroxy-2'-oxopentyl)-amino-4-oxopyrimidine (R04639, EC 3.5.4.16). Catalysed by GTP cyclohydrolase IA: SAZ_24400, SAZ_24415, SAZ_34580.
5) 7,8-Dihydroneopterin 3'-triphosphate <=> Dihydroneopterin phosphate. Reaction R04638. No gene is listed for this step.
6) Dihydroneopterin phosphate <=> 7,8-Dihydroneopterin. Reaction R04621. No gene is listed for this step.
- Alternative to steps 5-6: 7,8-Dihydroneopterin 3'-triphosphate <=> 7,8-Dihydroneopterin. 7,8-Dihydroneopterin 3'-triphosphate + 3 H2O <=> 7,8-Dihydroneopterin + 3 Orthophosphate (R04620, EC 3.1.3.1). Catalysed by alkaline phosphatase: SAZ_40295; alkaline phosphatase D: SAZ_37315, SAZ_37320.
7) 7,8-Dihydroneopterin <=> 6-(Hydroxymethyl)-7,8-dihydropterin. 7,8-Dihydroneopterin <=> Glycolaldehyde + 6-(Hydroxymethyl)-7,8-dihydropterin (R03504, EC 4.1.2.25). Catalysed by 7,8-dihydroneopterin aldolase/epimerase/oxygenase: SAZ_24440.
8) 6-(Hydroxymethyl)-7,8-dihydropterin <=> 6-Hydroxymethyl-7,8-dihydropterin diphosphate. Reaction R03503. No gene is listed for this step.
9) From the product of step 7: 6-(Hydroxymethyl)-7,8-dihydropterin <=> Dihydropteroate. 6-(Hydroxymethyl)-7,8-dihydropterin + 4-Aminobenzoate <=> Dihydropteroate + H2O (R03066, EC 2.5.1.15). Catalysed by dihydropteroate synthase: SAZ_24430, SAZ_28030.
10) From the product of step 8: 6-Hydroxymethyl-7,8-dihydropterin diphosphate <=> Dihydropteroate. 6-Hydroxymethyl-7,8-dihydropterin diphosphate + 4-Aminobenzoate <=> Diphosphate + Dihydropteroate (R03067, EC 2.5.1.15). Catalysed by dihydropteroate synthase: SAZ_24430, SAZ_28030.
11) Dihydropteroate <=> Dihydrofolate. ATP + Dihydropteroate + L-Glutamate <=> ADP + Orthophosphate + Dihydrofolate (R02237, EC 6.3.2.12, 6.3.2.17). Catalysed by dihydrofolate synthase / folylpolyglutamate synthase: SAZ_01195, SAZ_16720.
12) Dihydrofolate <=> Tetrahydrofolate. Reaction R00936 or R00939. No gene is listed for this step.

## Reaction sequence 60 (genes listed for only part of it)
1) L-Lysine <=> 5-Aminopentanamide. L-Lysine + Oxygen <=> 5-Aminopentanamide + CO2 + H2O (R00449, EC 1.13.12.2). Catalysed by lysine 2-monooxygenase: SAZ_10120.
2) 5-Aminopentanamide <=> 5-Aminopentanoate. 5-Aminopentanamide + H2O <=> 5-Aminopentanoate + Ammonia (R02273, EC 3.5.1.30). Catalysed by 5-aminopentanamidase: SAZ_10125.
3) 5-Aminopentanoate <=> 5-Oxopentanoate. 5-Aminopentanoate + 2-Oxoglutarate <=> 5-Oxopentanoate + L-Glutamate (R02274, EC 2.6.1.48). Catalysed by 4-aminobutyrate aminotransferase / (S)-3-amino-2-methylpropionate transaminase / 5-aminovalerate transaminase: SAZ_30565.
4) 5-Oxopentanoate <=> Glutarate. 5-Oxopentanoate + NAD+ + H2O <=> Glutarate + NADH + H+ (R02401, EC 1.2.1.20). Catalysed by succinate-semialdehyde dehydrogenase / glutarate-semialdehyde dehydrogenase: gabD2, SAZ_35485.
5) Glutarate + 2-Oxoglutarate <=> (S)-2-Hydroxyglutarate + Succinate. Reaction R12216. No gene is listed for this step.
6) (S)-2-Hydroxyglutarate <=> 2-Oxoglutarate. (S)-2-Hydroxyglutarate + Quinone <=> 2-Oxoglutarate + Hydroquinone (R12217, EC 1.1.5.13). Catalysed by (S)-2-hydroxyglutarate dehydrogenase: SAZ_21080.
7) From the product of step 4: Glutarate <=> Glutaryl-CoA. Reaction R13035. No gene is listed for this step.
8) Glutaryl-CoA <=> Crotonoyl-CoA. Glutaryl-CoA + Electron-transferring flavoprotein <=> Crotonoyl-CoA + Reduced electron-transferring flavoprotein + CO2 (R02488, EC 1.3.8.6). Catalysed by glutaryl-CoA dehydrogenase: SAZ_11870.
9) Crotonoyl-CoA <=> (S)-3-Hydroxybutanoyl-CoA. Reaction R03026 (SAZ_29465, SAZ_31030, SAZ_39605, SAZ_35015), as in step 26 of reaction sequence 2.
10) (S)-3-Hydroxybutanoyl-CoA <=> Acetoacetyl-CoA. Reaction R01975 (SAZ_35015), as in step 27 of reaction sequence 2.
11) Acetoacetyl-CoA <=> Acetyl-CoA. Reaction R00238 (SAZ_09140, SAZ_15425, SAZ_18750, SAZ_29235, SAZ_35010, SAZ_38355, SAZ_15325, SAZ_31270), as in step 28 of reaction sequence 2.

## Reaction sequence 61 (genes listed for only part of it)
1) GTP <=> 2,5-Diamino-6-(5-phospho-D-ribosylamino)pyrimidin-4(3H)-one. GTP + 4 H2O <=> Formate + 2,5-Diamino-6-(5-phospho-D-ribosylamino)pyrimidin-4(3H)-one + 2 Orthophosphate (R00425, EC 3.5.4.25). Catalysed by GTP cyclohydrolase II: SAZ_41455; 3,4-dihydroxy 2-butanone 4-phosphate synthase / GTP cyclohydrolase II: SAZ_10045.
2) 2,5-Diamino-6-(5-phospho-D-ribosylamino)pyrimidin-4(3H)-one <=> 5-Amino-6-(5'-phosphoribosylamino)uracil. 2,5-Diamino-6-(5-phospho-D-ribosylamino)pyrimidin-4(3H)-one + H2O <=> 5-Amino-6-(5'-phosphoribosylamino)uracil + Ammonia (R03459, EC 3.5.4.26). Catalysed by diaminohydroxyphosphoribosylaminopyrimidine deaminase / 5-amino-6-(5-phosphoribosylamino)uracil reductase: SAZ_10060.
3) 5-Amino-6-(5'-phosphoribosylamino)uracil <=> 5-Amino-6-(5'-phospho-D-ribitylamino)uracil. 5-Amino-6-(5'-phospho-D-ribitylamino)uracil + NADP+ <=> 5-Amino-6-(5'-phosphoribosylamino)uracil + NADPH + H+ (R03458, EC 1.1.1.193). Catalysed by diaminohydroxyphosphoribosylaminopyrimidine deaminase / 5-amino-6-(5-phosphoribosylamino)uracil reductase: SAZ_10060.
4) 5-Amino-6-(5'-phospho-D-ribitylamino)uracil <=> 5-Amino-6-(1-D-ribitylamino)uracil. Reaction R07280. No gene is listed for this step.
5) New starting compound: D-Ribulose 5-phosphate <=> L-3,4-Dihydroxybutan-2-one 4-phosphate. D-Ribulose 5-phosphate <=> L-3,4-Dihydroxybutan-2-one 4-phosphate + Formate (R07281, EC 4.1.99.12). Catalysed by 3,4-dihydroxy 2-butanone 4-phosphate synthase / GTP cyclohydrolase II: SAZ_10045.
6) 5-Amino-6-(1-D-ribitylamino)uracil + L-3,4-Dihydroxybutan-2-one 4-phosphate <=> 6,7-Dimethyl-8-(D-ribityl)lumazine. 5-Amino-6-(1-D-ribitylamino)uracil + L-3,4-Dihydroxybutan-2-one 4-phosphate <=> 6,7-Dimethyl-8-(D-ribityl)lumazine + 2 H2O + Orthophosphate (R04457, EC 2.5.1.78). Catalysed by 6,7-dimethyl-8-ribityllumazine synthase: SAZ_10040.
7) 6,7-Dimethyl-8-(D-ribityl)lumazine <=> Riboflavin. 2 6,7-Dimethyl-8-(D-ribityl)lumazine <=> Riboflavin + 5-Amino-6-(1-D-ribitylamino)uracil (R00066, EC 2.5.1.9). Catalysed by riboflavin synthase: SAZ_10055.
8) Riboflavin <=> FMN. ATP + Riboflavin <=> ADP + FMN (R00549, EC 2.7.1.26). Catalysed by riboflavin kinase / FMN adenylyltransferase: SAZ_30675.
9) FMN <=> FAD. ATP + FMN <=> Diphosphate + FAD (R00161, EC 2.7.7.2). Catalysed by riboflavin kinase / FMN adenylyltransferase: SAZ_30675.

## Reaction sequence 62 (genes listed for only part of it)
1) L-Aspartate <=> 4-Phospho-L-aspartate. Reaction R00480 (SAZ_23895), as in step 1 of reaction sequence 9.
2) 4-Phospho-L-aspartate <=> L-Aspartate 4-semialdehyde. Reaction R02291 (SAZ_16860, SAZ_23900), as in step 2 of reaction sequence 9.
3) L-Aspartate 4-semialdehyde <=> L-Homoserine. Reaction R01773 (SAZ_28935), as in step 3 of reaction sequence 22. Alternatively: Reaction R01775 (SAZ_28935), as in step 3 of reaction sequence 22.
4) L-Homoserine <=> O-Succinyl-L-homoserine. Reaction R01777. No gene is listed for this step.
5) O-Succinyl-L-homoserine <=> L-Cystathionine. O-Succinyl-L-homoserine + L-Cysteine <=> L-Cystathionine + Succinate (R03260, EC 2.5.1.48). Catalysed by cystathionine gamma-synthase: SAZ_27355.
6) From the product of step 3: L-Homoserine <=> O-Phospho-L-homoserine. Reaction R01771 (SAZ_28945), as in step 4 of reaction sequence 22.
7) O-Phospho-L-homoserine <=> L-Cystathionine. Reaction R13363. No gene is listed for this step.
8) L-Cystathionine <=> L-Homocysteine. Reaction R01286. No gene is listed for this step.
9) L-Homocysteine <=> L-Methionine. 5-Methyltetrahydrofolate + L-Homocysteine <=> Tetrahydrofolate + L-Methionine (R00946, EC 2.1.1.13). Catalysed by 5-methyltetrahydrofolate--homocysteine methyltransferase: SAZ_11200, SAZ_11210, SAZ_39280. Alternatively: 5-Methyltetrahydropteroyltri-L-glutamate + L-Homocysteine <=> Tetrahydropteroyltri-L-glutamate + L-Methionine (R04405, EC 2.1.1.14). Catalysed by 5-methyltetrahydropteroyltriglutamate--homocysteine methyltransferase: SAZ_06905.

## Reaction sequence 63 (genes listed for only part of it)
1) Cob(II)yrinate a,c diamide <=> Adenosyl cobyrinate a,c diamide. 2 ATP + 2 Cob(II)yrinate a,c diamide + [Reduced NADPH---hemoprotein reductase] <=> 2 Triphosphate + 2 Adenosyl cobyrinate a,c diamide + [Oxidized NADPH---hemoprotein reductase] (R12184, EC 2.5.1.17). Catalysed by cob(I)alamin adenosyltransferase: SAZ_29160; cob(I)alamin adenosyltransferase: SAZ_13135.
2) Adenosyl cobyrinate a,c diamide <=> Adenosyl cobyrinate hexaamide. Adenosyl cobyrinate a,c diamide + 4 L-Glutamine + 4 ATP + 4 H2O <=> Adenosyl cobyrinate hexaamide + 4 L-Glutamate + 4 Orthophosphate + 4 ADP (R05225, EC 6.3.5.10). Catalysed by adenosylcobyric acid synthase: SAZ_13125.
3) Adenosyl cobyrinate hexaamide <=> Adenosyl cobinamide. ATP + Adenosyl cobyrinate hexaamide + (R)-1-Aminopropan-2-ol <=> ADP + Orthophosphate + Adenosyl cobinamide (R07302, EC 6.3.1.10). Catalysed by adenosylcobinamide-phosphate synthase: SAZ_13120.
4) Adenosyl cobinamide <=> Adenosyl cobinamide phosphate. Adenosyl cobinamide + ATP <=> Adenosyl cobinamide phosphate + ADP (R05221, EC 2.7.1.156). Catalysed by adenosylcobinamide kinase / adenosylcobinamide-phosphate guanylyltransferase: SAZ_14615. Alternatively: Adenosyl cobinamide + GTP <=> Adenosyl cobinamide phosphate + GDP (R06558, EC 2.7.1.156). Catalysed by adenosylcobinamide kinase / adenosylcobinamide-phosphate guanylyltransferase: SAZ_14615.
- Alternative to steps 3-4: Adenosyl cobyrinate hexaamide <=> Adenosyl cobinamide phosphate. Adenosyl cobyrinate hexaamide + D-1-Aminopropan-2-ol O-phosphate + ATP <=> Adenosyl cobinamide phosphate + ADP + Orthophosphate (R06529, EC 6.3.1.10). Catalysed by adenosylcobinamide-phosphate synthase: SAZ_13120.
5) Adenosyl cobinamide phosphate <=> Adenosine-GDP-cobinamide. Adenosyl cobinamide phosphate + GTP <=> Adenosine-GDP-cobinamide + Diphosphate (R05222, EC 2.7.7.62). Catalysed by adenosylcobinamide kinase / adenosylcobinamide-phosphate guanylyltransferase: SAZ_14615.
6) New starting compound: Dimethylbenzimidazole <=> N1-(5-Phospho-alpha-D-ribosyl)-5,6-dimethylbenzimidazole. Nicotinate D-ribonucleotide + Dimethylbenzimidazole <=> Nicotinate + N1-(5-Phospho-alpha-D-ribosyl)-5,6-dimethylbenzimidazole + H+ (R04148, EC 2.4.2.21). Catalysed by nicotinate-nucleotide--dimethylbenzimidazole phosphoribosyltransferase: SAZ_10650.
7) N1-(5-Phospho-alpha-D-ribosyl)-5,6-dimethylbenzimidazole <=> alpha-Ribazole. Reaction R04594. No gene is listed for this step.
8) Adenosine-GDP-cobinamide + alpha-Ribazole <=> Cobamide coenzyme. Reaction R05223. No gene is listed for this step.

## Reaction sequence 64 (genes listed for only part of it)
1) Glycine <=> L-Serine. 5,10-Methylenetetrahydrofolate + Glycine + H2O <=> Tetrahydrofolate + L-Serine (R00945, EC 2.1.2.1). Catalysed by glycine hydroxymethyltransferase: SAZ_26850, SAZ_28985, SAZ_29575.
2) L-Serine <=> Hydroxypyruvate. L-Serine + Glyoxylate <=> Hydroxypyruvate + Glycine (R00588, EC 2.6.1.45). Catalysed by alanine-glyoxylate transaminase / serine-glyoxylate transaminase / serine-pyruvate transaminase: SAZ_01595.
3) Hydroxypyruvate <=> D-Glycerate. Reaction R01388. No gene is listed for this step.
4) D-Glycerate <=> 2-Phospho-D-glycerate. D-Glycerate + ATP <=> 2-Phospho-D-glycerate + ADP (R08572, EC 2.7.1.165). Catalysed by glycerate 2-kinase: SAZ_33425.
5) 2-Phospho-D-glycerate <=> Phosphoenolpyruvate. Reaction R00658 (eno), as in step 9 of reaction sequence 7.
6) Phosphoenolpyruvate <=> Oxaloacetate. Reaction R00345 (SAZ_18990), as in step 3 of reaction sequence 56.
7) Oxaloacetate <=> (S)-Malate. Reaction R00342 (SAZ_26715), as in step 10 of reaction sequence 3.
8) (S)-Malate <=> L-Malyl-CoA. Reaction R01256. No gene is listed for this step.
9) L-Malyl-CoA <=> Glyoxylate. Reaction R00473 (SAZ_21750), as in step 5 of reaction sequence 18.
10) Glyoxylate <=> Glycine. Reaction R00588 (SAZ_01595), as in step 2 of reaction sequence 64.

## Reaction sequence 65 (genes listed for only part of it)
1) D-Ribulose 1,5-bisphosphate <=> 2-Phosphoglycolate + 3-Phospho-D-glycerate. Reaction R03140. No gene is listed for this step.
2) 2-Phosphoglycolate <=> Glycolate. 2-Phosphoglycolate + H2O <=> Glycolate + Orthophosphate (R01334, EC 3.1.3.18). Catalysed by phosphoglycolate phosphatase: SAZ_17635, SAZ_25755, SAZ_30990, SAZ_34050.
3) Glycolate + Oxygen <=> Glyoxylate + Hydrogen peroxide (R00475, EC 1.1.3.15). Catalysed by glycolate dehydrogenase FAD-linked subunit: SAZ_17925.
4) Hydrogen peroxide => Oxygen. 2 Hydrogen peroxide <=> Oxygen + 2 H2O (R00009, EC 1.11.1.6). Catalysed by catalase: SAZ_27690, SAZ_28405, SAZ_32105.
5) From the product of step 3: Glyoxylate + L-Glutamate <=> 2-Oxoglutarate + Glycine. Glycine + 2-Oxoglutarate <=> Glyoxylate + L-Glutamate (R00372, EC 2.6.1.44, 2.6.1.-). Catalysed by alanine-glyoxylate transaminase / serine-glyoxylate transaminase / serine-pyruvate transaminase: SAZ_01595; 2-aminoadipate transaminase: SAZ_19645.
- Alternative to step 5: Glyoxylate <=> Glycine. L-Alanine + Glyoxylate <=> Pyruvate + Glycine (R00369, EC 2.6.1.44, 2.6.1.-). Catalysed by alanine-glyoxylate transaminase / serine-glyoxylate transaminase / serine-pyruvate transaminase: SAZ_01595; 2-aminoadipate transaminase: SAZ_19645.
6) Glycine <=> L-Serine. Reaction R00945 (SAZ_26850, SAZ_28985, SAZ_29575), as in step 1 of reaction sequence 64.
7) L-Serine + Glyoxylate <=> Hydroxypyruvate + Glycine. Reaction R00588 (SAZ_01595), as in step 2 of reaction sequence 64.
8) Hydroxypyruvate <=> D-Glycerate. Reaction R01388 or R01392. No gene is listed for this step.
9) D-Glycerate <=> 3-Phospho-D-glycerate. Reaction R01514. No gene is listed for this step.
10) From the product of step 7: Glycine <=> Ammonia. Reaction R01221 (SAZ_08845, SAZ_04950, SAZ_14645, SAZ_29585, SAZ_29580), as in step 4 of reaction sequence 41.

## Reaction sequence 66 (genes listed for only part of it)
1) Phenylacetic acid <=> Phenylacetyl-CoA. ATP + Phenylacetic acid + CoA <=> AMP + Diphosphate + Phenylacetyl-CoA (R02539, EC 6.2.1.30). Catalysed by phenylacetate-CoA ligase: SAZ_09185.
2) Phenylacetyl-CoA <=> 2-(1,2-Epoxy-1,2-dihydrophenyl)acetyl-CoA. Phenylacetyl-CoA + Oxygen + NADPH + H+ <=> 2-(1,2-Epoxy-1,2-dihydrophenyl)acetyl-CoA + H2O + NADP+ (R09838, EC 1.14.13.149). Catalysed by ring-1,2-phenylacetyl-CoA epoxidase subunit PaaA: paaA (SAZ_22195); ring-1,2-phenylacetyl-CoA epoxidase subunit PaaC: SAZ_22200; ring-1,2-phenylacetyl-CoA epoxidase subunit PaaD: SAZ_22205; ring-1,2-phenylacetyl-CoA epoxidase subunit PaaE: SAZ_22210.
3) 2-(1,2-Epoxy-1,2-dihydrophenyl)acetyl-CoA <=> 2-Oxepin-2(3H)-ylideneacetyl-CoA (R09837, EC 5.3.3.18). Catalysed by 2-(1,2-epoxy-1,2-dihydrophenyl)acetyl-CoA isomerase: SAZ_19870, SAZ_28045.
4) 2-Oxepin-2(3H)-ylideneacetyl-CoA <=> 3-Oxo-5,6-dehydrosuberyl-CoA semialdehyde. Reaction R09836. No gene is listed for this step.
5) 3-Oxo-5,6-dehydrosuberyl-CoA semialdehyde <=> 3-Oxo-5,6-dehydrosuberyl-CoA. Reaction R09820. No gene is listed for this step.
6) 3-Oxo-5,6-dehydrosuberyl-CoA <=> 5-Carboxy-2-pentenoyl-CoA. 3-Oxo-5,6-dehydrosuberyl-CoA + CoA <=> 5-Carboxy-2-pentenoyl-CoA + Acetyl-CoA (R09839, EC 2.3.1.223). Catalysed by 2-(1,2-epoxy-1,2-dihydrophenyl)acetyl-CoA isomerase: SAZ_19870, SAZ_28045.
7) 5-Carboxy-2-pentenoyl-CoA <=> (3S)-3-Hydroxyadipyl-CoA. 5-Carboxy-2-pentenoyl-CoA + H2O <=> (3S)-3-Hydroxyadipyl-CoA (R06942, EC 4.2.1.17). Catalysed by enoyl-CoA hydratase: SAZ_29465, SAZ_31030, SAZ_39605; 3-hydroxyacyl-CoA dehydrogenase / enoyl-CoA hydratase / 3-hydroxybutyryl-CoA epimerase: SAZ_35015.

This pathway is Metabolic pathways - Streptomyces noursei ZPM.
KEGG pathway sall01100
